2,4-dinitrotoluene degradation in an organism or community that the file does not name
Subsystem of SRR22360832_bin.28 (ParkinsonLab/Chicken_microbiome), a genome-scale metabolic model of an organism or community that the file does not name. It holds 3 reactions and 1 gene.

reaction | equation | compartment | EC | gene rule | PMID
2-Methyl-3-oxopropanoate:NAD+ oxidoreductase (CoA-propanoylating) | NAD + CoA + 3-Oxo-2-methylpropanoate => CO2 + NADH + Propionyl-CoA | cytosol | 1.2.1.27 | k141_211720_6733_7974 | -
3-Oxopropanoate:NAD+ oxidoreductase (decarboxylating, CoA-acetylating) | H2O + NAD + CoA + 3-Oxo-2-methylpropanoate => H+ + NADH + H2CO3 + Propionyl-CoA | cytosol | 1.2.1.27 | k141_211720_6733_7974 | -
(S)-Methylmalonate semialdehyde:NAD+ oxidoreductase (CoA-propanoylating) | NAD + CoA + (2S)-2-methyl-3-oxopropanoate => CO2 + NADH + Propionyl-CoA | cytosol | 1.2.1.27 | k141_211720_6733_7974 | -